One subsystem of Path2Models BMID000000140720, a genome-scale metabolic model of Mycobacterium bovis (strain BCG / Pasteur 1173P2): 5 reactions and 12 genes.
The model assigns no subsystems; reactions are grouped by the KEGG pathway of their KEGG reaction, so a group may be only a fragment of its pathway. Arrows are two-way because the pipeline did not curate directions.

- H2O + 2-Hydroxy-2,4-pentadienoate <-> 4-hydroxy-2-oxopentanoate in the intracellular. R02601 (EC 4.2.1.-, 4.2.1.80), encoded by BCG_3600c.
- pyruvate + acetaldehyde <-> 4-hydroxy-2-oxopentanoate in the intracellular. 4-hydroxy-2-oxopentanoate pyruvate-lyase (acetaldehyde-forming) (EC 4.1.3.39), encoded by BCG_3534c or BCG_3598c or MetaCyc_GJW7_3577_MONOMER or MetaCyc_GJW7_3641_MONOMER.
- H(+) + NADH(2-) + acetyl-CoA(4-) <-> CoA + acetaldehyde + NAD(+) in the intracellular. acetaldehyde:NAD+ oxidoreductase (CoA-acetylating) (EC 1.2.1.10), encoded by BCG_3599c or MetaCyc_GJW7_188_MONOMER or MetaCyc_GJW7_263_MONOMER or MetaCyc_GJW7_264_MONOMER or MetaCyc_GJW7_831_MONOMER or MetaCyc_GJW7_3642_MONOMER.
- 2-Hydroxy-cis-hex-2,4-dienoate + H2O <-> 4-hydroxy-2-oxohexanoate in the intracellular. R05297 (EC 4.2.1.132, 4.2.1.80), encoded by BCG_3600c or MetaCyc_GJW7_3643_MONOMER.
- pyruvate + propanal <-> 4-hydroxy-2-oxohexanoate in the intracellular. R05298 (EC 4.1.3.-, 4.1.3.39), encoded by BCG_3534c or BCG_3598c or MetaCyc_GJW7_3641_MONOMER.

Subsystem: Xylene degradation